One subsystem of MAG4 (Sahak212/metabolic_models), a genome-scale metabolic model of an organism or community that the file does not name: 4 reactions and 1 gene.

- Homocysteine + 5-Methyltetrahydropteroyltri-L-glutamate → L-Methionine + Tetrahydropteroyltri-L-glutamate in the cytosol. 5-Methyltetrahydropteroyltri-L-glutamate:L-homocysteine S-methyltransferase (EC 2.1.1.14), no gene assigned. KEGG R04405; MetaNetX MNXR101555.
- H2O + ATP + L-Methionine → PPi + Phosphate + H+ + S-Adenosyl-L-methionine in the cytosol. ATP:L-methionine S-adenosyltransferase (EC 2.5.1.6, 2.4.2.13), encoded by contig_4_1407148_1405976. KEGG R00177; MetaNetX MNXR101407.
- 5-Methyltetrahydropteroyltri-L-glutamate + Selenohomocysteine ⇌ Tetrahydropteroyltri-L-glutamate + Selenomethionine in the cytosol. 5-methyltetrahydropteroyltri-L-glutamate:L-selenohomocysteine Se-methyltransferase (EC 2.1.1.14), no gene assigned.
- H2O + ATP + Selenomethionine → PPi + Phosphate + H+ + Se-Adenosylselenomethionine in the cytosol. ATP:L-selenomethione S-adenosyltransferase (EC 2.5.1.6, 2.4.2.13), encoded by contig_4_1407148_1405976. KEGG R04771; MetaNetX MNXR104321.

Subsystem: S-adenosyl-L-methionine cycle II